Metabolic pathways - Thioploca ingrica (part 2 of 6)
KEGG pathway tig01100
Organism: Thioploca ingrica (Prokaryotes > Bacteria > other Gammaproteobacteria > Thioploca)
The steps and any description are KEGG's general ones. This genome's genes are matched to them by orthology.

## Pimeloyl-ACP biosynthesis, BioC-BioH pathway, malonyl-ACP => pimeloyl-ACP (module M00572, complete in this genome)
(4) 3-Hydroxyglutaryl-[acp] methyl ester <=> Enoylglutaryl-[acp] methyl ester. 3-Hydroxyglutaryl-[acp] methyl ester <=> Enoylglutaryl-[acp] methyl ester + H2O (R10117, EC 4.2.1.59). Catalysed by 3-hydroxyacyl-[acyl-carrier-protein] dehydratase: THII_1736.
(5) Enoylglutaryl-[acp] methyl ester <=> Glutaryl-[acp] methyl ester. Enoylglutaryl-[acp] methyl ester + NADPH + H+ <=> Glutaryl-[acp] methyl ester + NADP+ (R10118, EC 1.3.1.10). Catalysed by enoyl-[acyl-carrier protein] reductase I: THII_0862.
(6) Glutaryl-[acp] methyl ester <=> 3-Ketopimeloyl-[acp] methyl ester. Glutaryl-[acp] methyl ester + Malonyl-[acyl-carrier protein] <=> 3-Ketopimeloyl-[acp] methyl ester + CO2 + Acyl-carrier protein (R10119, EC 2.3.1.179, 2.3.1.41). Catalysed by 3-oxoacyl-[acyl-carrier-protein] synthase I: THII_0578, THII_0996; 3-oxoacyl-[acyl-carrier-protein] synthase II: THII_3583.
(7) 3-Ketopimeloyl-[acp] methyl ester <=> 3-Hydroxypimeloyl-[acp] methyl ester. 3-Ketopimeloyl-[acp] methyl ester + NADPH + H+ <=> 3-Hydroxypimeloyl-[acp] methyl ester + NADP+ (R10120, EC 1.1.1.100). Catalysed by 3-oxoacyl-[acyl-carrier protein] reductase: THII_3585.
(8) 3-Hydroxypimeloyl-[acp] methyl ester <=> Enoylpimeloyl-[acp] methyl ester. 3-Hydroxypimeloyl-[acp] methyl ester <=> Enoylpimeloyl-[acp] methyl ester + H2O (R10121, EC 4.2.1.59). Catalysed by 3-hydroxyacyl-[acyl-carrier-protein] dehydratase: THII_1736.
(9) Enoylpimeloyl-[acp] methyl ester <=> Pimeloyl-[acyl-carrier protein] methyl ester. Enoylpimeloyl-[acp] methyl ester + NADPH + H+ <=> Pimeloyl-[acyl-carrier protein] methyl ester + NADP+ (R10122, EC 1.3.1.10). Catalysed by enoyl-[acyl-carrier protein] reductase I: THII_0862.
(10) Pimeloyl-[acyl-carrier protein] methyl ester <=> Pimeloyl-[acyl-carrier protein]. Pimeloyl-[acyl-carrier protein] methyl ester + H2O <=> Pimeloyl-[acyl-carrier protein] + Methanol (R09725, EC 3.1.1.85). Catalysed by pimeloyl-[acyl-carrier protein] methyl ester esterase: THII_0515.

## Riboflavin biosynthesis, plants and bacteria, GTP => riboflavin/FMN/FAD (module M00125, complete in this genome)
(1) GTP <=> 2,5-Diamino-6-(5-phospho-D-ribosylamino)pyrimidin-4(3H)-one. GTP + 4 H2O <=> Formate + 2,5-Diamino-6-(5-phospho-D-ribosylamino)pyrimidin-4(3H)-one + 2 Orthophosphate (R00425, EC 3.5.4.25). Catalysed by 3,4-dihydroxy 2-butanone 4-phosphate synthase / GTP cyclohydrolase II: THII_2757.
(2) 2,5-Diamino-6-(5-phospho-D-ribosylamino)pyrimidin-4(3H)-one <=> 5-Amino-6-(5'-phosphoribosylamino)uracil. 2,5-Diamino-6-(5-phospho-D-ribosylamino)pyrimidin-4(3H)-one + H2O <=> 5-Amino-6-(5'-phosphoribosylamino)uracil + Ammonia (R03459, EC 3.5.4.26). Catalysed by diaminohydroxyphosphoribosylaminopyrimidine deaminase / 5-amino-6-(5-phosphoribosylamino)uracil reductase: THII_0596.
(3) 5-Amino-6-(5'-phosphoribosylamino)uracil <=> 5-Amino-6-(5'-phospho-D-ribitylamino)uracil. 5-Amino-6-(5'-phospho-D-ribitylamino)uracil + NADP+ <=> 5-Amino-6-(5'-phosphoribosylamino)uracil + NADPH + H+ (R03458, EC 1.1.1.193). Catalysed by diaminohydroxyphosphoribosylaminopyrimidine deaminase / 5-amino-6-(5-phosphoribosylamino)uracil reductase: THII_0596.
(4) 5-Amino-6-(5'-phospho-D-ribitylamino)uracil <=> 5-Amino-6-(1-D-ribitylamino)uracil. 5-Amino-6-(5'-phospho-D-ribitylamino)uracil + H2O <=> 5-Amino-6-(1-D-ribitylamino)uracil + Orthophosphate (R07280, EC 3.1.3.104). Catalysed by FMN hydrolase / 5-amino-6-(5-phospho-D-ribitylamino)uracil phosphatase: THII_1513.
(5) New starting compound: D-Ribulose 5-phosphate <=> L-3,4-Dihydroxybutan-2-one 4-phosphate. D-Ribulose 5-phosphate <=> L-3,4-Dihydroxybutan-2-one 4-phosphate + Formate (R07281, EC 4.1.99.12). Catalysed by 3,4-dihydroxy 2-butanone 4-phosphate synthase / GTP cyclohydrolase II: THII_2757.
(6) 5-Amino-6-(1-D-ribitylamino)uracil + L-3,4-Dihydroxybutan-2-one 4-phosphate <=> 6,7-Dimethyl-8-(D-ribityl)lumazine. 5-Amino-6-(1-D-ribitylamino)uracil + L-3,4-Dihydroxybutan-2-one 4-phosphate <=> 6,7-Dimethyl-8-(D-ribityl)lumazine + 2 H2O + Orthophosphate (R04457, EC 2.5.1.78). Catalysed by 6,7-dimethyl-8-ribityllumazine synthase: THII_2756.
(7) 6,7-Dimethyl-8-(D-ribityl)lumazine <=> Riboflavin. 2 6,7-Dimethyl-8-(D-ribityl)lumazine <=> Riboflavin + 5-Amino-6-(1-D-ribitylamino)uracil (R00066, EC 2.5.1.9). Catalysed by riboflavin synthase: THII_2935.
(8) Riboflavin <=> FMN. ATP + Riboflavin <=> ADP + FMN (R00549, EC 2.7.1.26). Catalysed by riboflavin kinase / FMN adenylyltransferase: THII_1773.
(9) FMN <=> FAD. ATP + FMN <=> Diphosphate + FAD (R00161, EC 2.7.7.2). Catalysed by riboflavin kinase / FMN adenylyltransferase: THII_1773.

## Deoxyribonucleotide biosynthesis, ADP/GDP/CDP/UDP => dATP/dGTP/dCTP/dUTP (module M00053, complete in this genome)
(1) ADP <=> dADP. dADP + Thioredoxin disulfide + H2O <=> Thioredoxin + ADP (R02017, EC 1.17.4.1). Catalysed by ribonucleoside-diphosphate reductase alpha chain: THII_0216; ribonucleoside-diphosphate reductase beta chain: THII_0215.
(2) dADP <=> dATP. ATP + dADP <=> ADP + dATP (R01137, EC 2.7.4.6). Catalysed by nucleoside-diphosphate kinase: THII_1397.
(3) New starting compound: GDP <=> dGDP. dGDP + Thioredoxin disulfide + H2O <=> GDP + Thioredoxin (R02019, EC 1.17.4.1). Catalysed by ribonucleoside-diphosphate reductase alpha chain: THII_0216; ribonucleoside-diphosphate reductase beta chain: THII_0215.
(4) dGDP <=> dGTP. ATP + dGDP <=> ADP + dGTP (R01857, EC 2.7.4.6). Catalysed by nucleoside-diphosphate kinase: THII_1397.
(5) New starting compound: CDP <=> dCDP. dCDP + Thioredoxin disulfide + H2O <=> Thioredoxin + CDP (R02024, EC 1.17.4.1). Catalysed by ribonucleoside-diphosphate reductase alpha chain: THII_0216; ribonucleoside-diphosphate reductase beta chain: THII_0215.
(6) dCDP <=> dCTP. ATP + dCDP <=> ADP + dCTP (R02326, EC 2.7.4.6). Catalysed by nucleoside-diphosphate kinase: THII_1397.
(7) New starting compound: UDP <=> dUDP. dUDP + Thioredoxin disulfide + H2O <=> Thioredoxin + UDP (R02018, EC 1.17.4.1). Catalysed by ribonucleoside-diphosphate reductase alpha chain: THII_0216; ribonucleoside-diphosphate reductase beta chain: THII_0215.
(8) dUDP <=> dUTP. ATP + dUDP <=> ADP + dUTP (R02331, EC 2.7.4.6). Catalysed by nucleoside-diphosphate kinase: THII_1397.

## Siroheme biosynthesis, glutamyl-tRNA => siroheme (module M00846, complete in this genome)
(1) L-Glutamyl-tRNA(Glu) <=> (S)-4-Amino-5-oxopentanoate. Reaction R04109 (THII_2841), as in step 2 of module M00121.
(2) (S)-4-Amino-5-oxopentanoate <=> 5-Aminolevulinate. Reaction R02272 (THII_0726), as in step 3 of module M00121.
(3) 5-Aminolevulinate <=> Porphobilinogen. Reaction R00036 (THII_0152), as in step 4 of module M00121.
(4) Porphobilinogen <=> Hydroxymethylbilane. Reaction R00084 (THII_3233), as in step 5 of module M00121.
(5) Hydroxymethylbilane <=> Uroporphyrinogen III. Reaction R03165 (THII_3743), as in step 6 of module M00121.
(6) Uroporphyrinogen III <=> Precorrin 2. 2 S-Adenosyl-L-methionine + Uroporphyrinogen III <=> 2 S-Adenosyl-L-homocysteine + Precorrin 2 (R03194, EC 2.1.1.107). Catalysed by uroporphyrin-III C-methyltransferase / precorrin-2 dehydrogenase / sirohydrochlorin ferrochelatase: THII_0982.
(7) Precorrin 2 <=> Sirohydrochlorin. Precorrin 2 + NAD+ <=> Sirohydrochlorin + NADH + H+ (R03947, EC 1.3.1.76). Catalysed by uroporphyrin-III C-methyltransferase / precorrin-2 dehydrogenase / sirohydrochlorin ferrochelatase: THII_0982.
(8) Sirohydrochlorin <=> Siroheme. Siroheme + 2 H+ <=> Fe2+ + Sirohydrochlorin (R02864, EC 4.99.1.4). Catalysed by uroporphyrin-III C-methyltransferase / precorrin-2 dehydrogenase / sirohydrochlorin ferrochelatase: THII_0982.

## PreQ1 biosynthesis, GTP => 7-Aminomethyl-7-deazaguanine (module M00988, complete in this genome)
(1) GTP <=> Formamidopyrimidine nucleoside triphosphate. Reaction R00428 (THII_1466), as in step 1 of module M00126.
(2) Formamidopyrimidine nucleoside triphosphate <=> 2,5-Diaminopyrimidine nucleoside triphosphate. Reaction R05046 (THII_1466), as in step 2 of module M00126.
(3) 2,5-Diaminopyrimidine nucleoside triphosphate <=> 2,5-Diamino-6-(5'-triphosphoryl-3',4'-trihydroxy-2'-oxopentyl)-amino-4-oxopyrimidine. Reaction R05048 (THII_1466), as in step 3 of module M00126.
(4) 2,5-Diamino-6-(5'-triphosphoryl-3',4'-trihydroxy-2'-oxopentyl)-amino-4-oxopyrimidine <=> 7,8-Dihydroneopterin 3'-triphosphate. Reaction R04639 (THII_1466), as in step 4 of module M00126.
(5) 7,8-Dihydroneopterin 3'-triphosphate <=> 6-Carboxy-5,6,7,8-tetrahydropterin. 7,8-Dihydroneopterin 3'-triphosphate + H2O <=> 6-Carboxy-5,6,7,8-tetrahydropterin + Acetaldehyde + Triphosphate (R09959, EC 4.1.2.50). Catalysed by 6-pyruvoyltetrahydropterin/6-carboxytetrahydropterin synthase: THII_3323.
(6) 6-Carboxy-5,6,7,8-tetrahydropterin <=> 7-Carboxy-7-carbaguanine. 6-Carboxy-5,6,7,8-tetrahydropterin <=> 7-Carboxy-7-carbaguanine + Ammonia (R10002, EC 4.3.99.3). Catalysed by 7-carboxy-7-deazaguanine synthase: THII_0931.
(7) 7-Carboxy-7-carbaguanine <=> 7-Cyano-7-carbaguanine. 2 ATP + Ammonia + 7-Carboxy-7-carbaguanine <=> 2 AMP + 2 Diphosphate + 7-Cyano-7-carbaguanine (R09978, EC 6.3.4.20). Catalysed by 7-cyano-7-deazaguanine synthase: THII_0764.
(8) 7-Cyano-7-carbaguanine <=> 7-Aminomethyl-7-carbaguanine. 7-Aminomethyl-7-carbaguanine + 2 NADP+ <=> 7-Cyano-7-carbaguanine + 2 NADPH + 2 H+ (R07605, EC 1.7.1.13). Catalysed by 7-cyano-7-deazaguanine reductase: THII_1250.

## Shikimate pathway, phosphoenolpyruvate + erythrose-4P => chorismate (module M00022, complete in this genome)
(1) Phosphoenolpyruvate + D-Erythrose 4-phosphate <=> 2-Dehydro-3-deoxy-D-arabino-heptonate 7-phosphate. Phosphoenolpyruvate + D-Erythrose 4-phosphate + H2O <=> 2-Dehydro-3-deoxy-D-arabino-heptonate 7-phosphate + Orthophosphate (R01826, EC 2.5.1.54). Catalysed by 3-deoxy-7-phosphoheptulonate synthase: THII_0069, THII_3285.
(2) 2-Dehydro-3-deoxy-D-arabino-heptonate 7-phosphate <=> 3-Dehydroquinate. 2-Dehydro-3-deoxy-D-arabino-heptonate 7-phosphate <=> 3-Dehydroquinate + Orthophosphate (R03083, EC 4.2.3.4). Catalysed by 3-dehydroquinate synthase: THII_3421.
(3) 3-Dehydroquinate <=> 3-Dehydroshikimate. 3-Dehydroquinate <=> 3-Dehydroshikimate + H2O (R03084, EC 4.2.1.10). Catalysed by 3-dehydroquinate dehydratase II: THII_3224.
(4) 3-Dehydroshikimate <=> Shikimate. Shikimate + NADP+ <=> 3-Dehydroshikimate + NADPH + H+ (R02413, EC 1.1.1.25). Catalysed by shikimate dehydrogenase: THII_0952.
(5) Shikimate <=> Shikimate 3-phosphate. ATP + Shikimate <=> ADP + Shikimate 3-phosphate (R02412, EC 2.7.1.71). Catalysed by shikimate kinase: THII_3422.
(6) Shikimate 3-phosphate <=> 5-O-(1-Carboxyvinyl)-3-phosphoshikimate. Phosphoenolpyruvate + Shikimate 3-phosphate <=> Orthophosphate + 5-O-(1-Carboxyvinyl)-3-phosphoshikimate (R03460, EC 2.5.1.19). Catalysed by 3-phosphoshikimate 1-carboxyvinyltransferase: THII_0032.
(7) 5-O-(1-Carboxyvinyl)-3-phosphoshikimate <=> Chorismate. 5-O-(1-Carboxyvinyl)-3-phosphoshikimate <=> Chorismate + Orthophosphate (R01714, EC 4.2.3.5). Catalysed by chorismate synthase: THII_3864.

## UDP-MurNAc biosynthesis, Fru-6P => UDP-MurNAc (module M00995, complete in this genome)
(1) D-Fructose 6-phosphate <=> D-Glucosamine 6-phosphate. L-Glutamine + D-Fructose 6-phosphate <=> L-Glutamate + D-Glucosamine 6-phosphate (R00768, EC 2.6.1.16). Catalysed by glutamine---fructose-6-phosphate transaminase (isomerizing): THII_3634.
(2) D-Glucosamine 6-phosphate <=> alpha-D-Glucosamine 1-phosphate. alpha-D-Glucosamine 1-phosphate <=> D-Glucosamine 6-phosphate (R02060, EC 5.4.2.10). Catalysed by phosphoglucosamine mutase: THII_2844.
(3) alpha-D-Glucosamine 1-phosphate <=> N-Acetyl-alpha-D-glucosamine 1-phosphate. Acetyl-CoA + alpha-D-Glucosamine 1-phosphate <=> CoA + N-Acetyl-alpha-D-glucosamine 1-phosphate (R05332, EC 2.3.1.157). Catalysed by bifunctional UDP-N-acetylglucosamine pyrophosphorylase / glucosamine-1-phosphate N-acetyltransferase: THII_1765.
(4) N-Acetyl-alpha-D-glucosamine 1-phosphate <=> UDP-N-acetyl-alpha-D-glucosamine. UTP + N-Acetyl-alpha-D-glucosamine 1-phosphate <=> Diphosphate + UDP-N-acetyl-alpha-D-glucosamine (R00416, EC 2.7.7.23). Catalysed by bifunctional UDP-N-acetylglucosamine pyrophosphorylase / glucosamine-1-phosphate N-acetyltransferase: THII_1765.
(5) UDP-N-acetyl-alpha-D-glucosamine <=> UDP-N-acetyl-3-(1-carboxyvinyl)-D-glucosamine. Phosphoenolpyruvate + UDP-N-acetyl-alpha-D-glucosamine <=> UDP-N-acetyl-3-(1-carboxyvinyl)-D-glucosamine + Orthophosphate (R00660, EC 2.5.1.7). Catalysed by UDP-N-acetylglucosamine 1-carboxyvinyltransferase: THII_0366.
(6) UDP-N-acetyl-3-(1-carboxyvinyl)-D-glucosamine <=> UDP-N-acetylmuramate. UDP-N-acetylmuramate + NAD+ <=> UDP-N-acetyl-3-(1-carboxyvinyl)-D-glucosamine + NADH + H+ (R03191, EC 1.3.1.98). Catalysed by UDP-N-acetylmuramate dehydrogenase: THII_1646, THII_2534. Alternatively: UDP-N-acetylmuramate + NADP+ <=> UDP-N-acetyl-3-(1-carboxyvinyl)-D-glucosamine + NADPH + H+ (R03192, EC 1.3.1.98). Catalysed by UDP-N-acetylmuramate dehydrogenase: THII_1646, THII_2534.

## Tryptophan biosynthesis, chorismate => tryptophan (module M00023, complete in this genome)
(1) Chorismate <=> Anthranilate. Chorismate + Ammonia <=> Anthranilate + Pyruvate + H2O (R00985, EC 4.1.3.27). Catalysed by anthranilate synthase component I: THII_3700; anthranilate synthase component II: THII_1977. Alternatively: Chorismate + L-Glutamine <=> Anthranilate + Pyruvate + L-Glutamate (R00986, EC 4.1.3.27). Catalysed by anthranilate synthase component I: THII_3700; anthranilate synthase component II: THII_1977.
(2) Anthranilate <=> N-(5-Phospho-D-ribosyl)anthranilate. N-(5-Phospho-D-ribosyl)anthranilate + Diphosphate <=> Anthranilate + 5-Phospho-alpha-D-ribose 1-diphosphate (R01073, EC 2.4.2.18). Catalysed by anthranilate phosphoribosyltransferase: THII_3624.
(3) N-(5-Phospho-D-ribosyl)anthranilate <=> 1-(2-Carboxyphenylamino)-1-deoxy-D-ribulose 5-phosphate (R03509, EC 5.3.1.24). Catalysed by phosphoribosylanthranilate isomerase: THII_2960.
(4) 1-(2-Carboxyphenylamino)-1-deoxy-D-ribulose 5-phosphate <=> Indoleglycerol phosphate. 1-(2-Carboxyphenylamino)-1-deoxy-D-ribulose 5-phosphate <=> Indoleglycerol phosphate + CO2 + H2O (R03508, EC 4.1.1.48). Catalysed by indole-3-glycerol phosphate synthase: THII_3623.
(5) Indoleglycerol phosphate <=> L-Tryptophan. L-Serine + Indoleglycerol phosphate <=> L-Tryptophan + D-Glyceraldehyde 3-phosphate + H2O (R02722, EC 4.2.1.20). Catalysed by tryptophan synthase alpha chain: THII_2959; tryptophan synthase beta chain: THII_2960; tryptophan synthase beta chain: THII_1420.

## Ornithine biosynthesis, glutamate => ornithine (module M00028, complete in this genome)
(1) L-Glutamate <=> N-Acetyl-L-glutamate. Acetyl-CoA + L-Glutamate <=> CoA + N-Acetyl-L-glutamate (R00259, EC 2.3.1.1). Catalysed by glutamate N-acetyltransferase / amino-acid N-acetyltransferase: THII_1381; amino-acid N-acetyltransferase: THII_3177.
(2) N-Acetyl-L-glutamate <=> N-Acetyl-L-glutamate 5-phosphate. ATP + N-Acetyl-L-glutamate <=> ADP + N-Acetyl-L-glutamate 5-phosphate (R02649, EC 2.7.2.8). Catalysed by acetylglutamate kinase: THII_0558.
(3) N-Acetyl-L-glutamate 5-phosphate <=> N-Acetyl-L-glutamate 5-semialdehyde. N-Acetyl-L-glutamate 5-semialdehyde + Orthophosphate + NADP+ <=> N-Acetyl-L-glutamate 5-phosphate + NADPH + H+ (R03443, EC 1.2.1.38). Catalysed by N-acetyl-gamma-glutamyl-phosphate reductase: THII_3822.
(4) N-Acetyl-L-glutamate 5-semialdehyde <=> N-Acetylornithine. N-Acetylornithine + 2-Oxoglutarate <=> N-Acetyl-L-glutamate 5-semialdehyde + L-Glutamate (R02283, EC 2.6.1.11). Catalysed by acetylornithine/N-succinyldiaminopimelate aminotransferase: THII_0712.
(5) N-Acetylornithine <=> L-Ornithine. N-Acetylornithine + H2O <=> Acetate + L-Ornithine (R00669, EC 3.5.1.16). Catalysed by acetylornithine deacetylase: THII_3179. Alternatively: N-Acetylornithine + L-Glutamate <=> L-Ornithine + N-Acetyl-L-glutamate (R02282, EC 2.3.1.35). Catalysed by glutamate N-acetyltransferase / amino-acid N-acetyltransferase: THII_1381.

## Glyoxylate cycle (module M00012, complete in this genome)
(1) Acetyl-CoA + Oxaloacetate <=> Citrate. Reaction R00351 (THII_3783), as in step 1 of module M00009.
(2) Citrate <=> cis-Aconitate. Reaction R01325 (THII_1862), as in step 2 of module M00009.
(3) cis-Aconitate <=> Isocitrate. Reaction R01900 (THII_1862), as in step 2 of module M00009.
(4) Isocitrate <=> Glyoxylate. Isocitrate <=> Succinate + Glyoxylate (R00479, EC 4.1.3.1). Catalysed by isocitrate/methylisocitrate lyase: THII_0533.
(5) Acetyl-CoA + Glyoxylate <=> (S)-Malate. (S)-Malate + CoA <=> Acetyl-CoA + H2O + Glyoxylate (R00472, EC 2.3.3.9). Catalysed by malate synthase: THII_0534.
(6) (S)-Malate <=> Oxaloacetate. Reaction R00342 (THII_3446), as in step 10 of module M00009.

## Threonine biosynthesis, aspartate => homoserine => threonine (module M00018, complete in this genome)
(1) L-Aspartate <=> 4-Phospho-L-aspartate. Reaction R00480 (THII_0196), as in step 1 of module M00016.
(2) 4-Phospho-L-aspartate <=> L-Aspartate 4-semialdehyde. Reaction R02291 (THII_1032), as in step 2 of module M00016.
(3) L-Aspartate 4-semialdehyde <=> L-Homoserine. L-Homoserine + NAD+ <=> L-Aspartate 4-semialdehyde + NADH + H+ (R01773, EC 1.1.1.3). Catalysed by homoserine dehydrogenase: THII_3397. Alternatively: L-Homoserine + NADP+ <=> L-Aspartate 4-semialdehyde + NADPH + H+ (R01775, EC 1.1.1.3). Catalysed by homoserine dehydrogenase: THII_3397.
(4) L-Homoserine <=> O-Phospho-L-homoserine. ATP + L-Homoserine <=> ADP + O-Phospho-L-homoserine (R01771, EC 2.7.1.39). Catalysed by homoserine kinase type II: THII_1599.
(5) O-Phospho-L-homoserine <=> L-Threonine. O-Phospho-L-homoserine + H2O <=> L-Threonine + Orthophosphate (R01466, EC 4.2.3.1). Catalysed by threonine synthase: THII_2480.

## Adenine ribonucleotide degradation, AMP => Urate (module M00958, complete in this genome)
(1) AMP <=> IMP. Reaction R00181. No gene is listed for this step.
(2) IMP <=> Inosine. IMP + H2O <=> Inosine + Orthophosphate (R01126, EC 3.1.3.5, 3.1.3.-). Catalysed by 5'/3'-nucleotidase: THII_1715; GMP/IMP 5'-nucleotidase: THII_0039.
(3) From the substrate of step 1: AMP <=> Adenosine. AMP + H2O <=> Adenosine + Orthophosphate (R00183, EC 3.1.3.5). Catalysed by 5'/3'-nucleotidase: THII_1715.
(4) Adenosine <=> Inosine. Adenosine + H2O <=> Inosine + Ammonia (R01560, EC 3.5.4.4). Catalysed by purine-nucleoside/S-methyl-5'-thioadenosine phosphorylase / adenosine deaminase: THII_1467.
(5) Inosine <=> Hypoxanthine. Inosine + Orthophosphate <=> Hypoxanthine + alpha-D-Ribose 1-phosphate (R01863, EC 2.4.2.1). Catalysed by purine-nucleoside/S-methyl-5'-thioadenosine phosphorylase / adenosine deaminase: THII_1467.
(6) Hypoxanthine <=> Xanthine. Hypoxanthine + NAD+ + H2O <=> Xanthine + NADH + H+ (R01768, EC 1.17.1.4). Catalysed by xanthine dehydrogenase small subunit: THII_0195; xanthine dehydrogenase large subunit: THII_0194.
(7) Xanthine <=> Urate. Xanthine + NAD+ + H2O <=> Urate + NADH + H+ (R02103, EC 1.17.1.4). Catalysed by xanthine dehydrogenase small subunit: THII_0195; xanthine dehydrogenase large subunit: THII_0194.

## Guanine ribonucleotide biosynthesis, IMP => GDP,GTP (module M00050, complete in this genome)
(1) IMP <=> Xanthosine 5'-phosphate. IMP + NAD+ + H2O <=> Xanthosine 5'-phosphate + NADH + H+ (R01130, EC 1.1.1.205). Catalysed by IMP dehydrogenase: THII_2314.
(2) Xanthosine 5'-phosphate <=> GMP. ATP + Xanthosine 5'-phosphate + Ammonia <=> AMP + Diphosphate + GMP (R01230, EC 6.3.5.2). Catalysed by GMP synthase (glutamine-hydrolysing): THII_0367, THII_3737. Alternatively: ATP + Xanthosine 5'-phosphate + L-Glutamine + H2O <=> AMP + Diphosphate + GMP + L-Glutamate (R01231, EC 6.3.5.2). Catalysed by GMP synthase (glutamine-hydrolysing): THII_0367, THII_3737.
(3) GMP <=> GDP. ATP + GMP <=> ADP + GDP (R00332, EC 2.7.4.8). Catalysed by guanylate kinase: THII_3411.
(4) GDP <=> GTP. ATP + GDP <=> ADP + GTP (R00330, EC 2.7.4.6). Catalysed by nucleoside-diphosphate kinase: THII_1397.

## Pyrimidine ribonucleotide biosynthesis, UMP => UDP/UTP,CDP/CTP (module M00052, complete in this genome)
(1) UMP <=> UDP. ATP + UMP <=> ADP + UDP (R00158, EC 2.7.4.22). Catalysed by uridylate kinase: THII_1745.
(2) UDP <=> UTP. ATP + UDP <=> ADP + UTP (R00156, EC 2.7.4.6). Catalysed by nucleoside-diphosphate kinase: THII_1397.
(3) UTP <=> CTP. ATP + UTP + Ammonia <=> ADP + Orthophosphate + CTP (R00571, EC 6.3.4.2). Catalysed by CTP synthase: THII_2913. Alternatively: ATP + UTP + L-Glutamine + H2O <=> ADP + Orthophosphate + CTP + L-Glutamate (R00573, EC 6.3.4.2). Catalysed by CTP synthase: THII_2913.
(4) CTP <=> CDP. ATP + CDP <=> ADP + CTP (R00570, EC 2.7.4.6). Catalysed by nucleoside-diphosphate kinase: THII_1397.

## ADP-LDmanHep biosynthesis, sedoheptulose-7P => ADP-LDmanHep (module M00064, complete in this genome)
(1) Sedoheptulose 7-phosphate <=> D-glycero-beta-D-manno-Heptose 7-phosphate (R05645, EC 5.3.1.28). Catalysed by D-sedoheptulose 7-phosphate isomerase: THII_1276.
(2) D-glycero-beta-D-manno-Heptose 7-phosphate <=> D-glycero-beta-D-manno-Heptose 1,7-bisphosphate. ATP + D-glycero-beta-D-manno-Heptose 7-phosphate <=> ADP + D-glycero-beta-D-manno-Heptose 1,7-bisphosphate (R05646, EC 2.7.1.167). Catalysed by D-beta-D-heptose 7-phosphate kinase / D-beta-D-heptose 1-phosphate adenosyltransferase: THII_0091.
(3) D-glycero-beta-D-manno-Heptose 1,7-bisphosphate <=> D-glycero-beta-D-manno-Heptose 1-phosphate. D-glycero-beta-D-manno-Heptose 1,7-bisphosphate + H2O <=> D-glycero-beta-D-manno-Heptose 1-phosphate + Orthophosphate (R05647, EC 3.1.3.82). Catalysed by D-glycero-D-manno-heptose 1,7-bisphosphate phosphatase: THII_3482.
(4) D-glycero-beta-D-manno-Heptose 1-phosphate <=> ADP-D-glycero-beta-D-manno-heptose. ATP + D-glycero-beta-D-manno-Heptose 1-phosphate <=> Diphosphate + ADP-D-glycero-beta-D-manno-heptose (R05644, EC 2.7.7.70). Catalysed by D-beta-D-heptose 7-phosphate kinase / D-beta-D-heptose 1-phosphate adenosyltransferase: THII_0091.
(5) ADP-D-glycero-beta-D-manno-heptose <=> ADP-L-glycero-beta-D-manno-heptose (R05176, EC 5.1.3.20). Catalysed by ADP-L-glycero-D-manno-heptose 6-epimerase: THII_0090.

## Pentose phosphate pathway, oxidative phase, glucose-6P => ribulose-5P (module M00006, complete in this genome)
(1) beta-D-Glucose 6-phosphate <=> D-Glucono-1,5-lactone 6-phosphate. beta-D-Glucose 6-phosphate + NADP+ <=> D-Glucono-1,5-lactone 6-phosphate + NADPH + H+ (R02736, EC 1.1.1.363, 1.1.1.49). Catalysed by glucose-6-phosphate 1-dehydrogenase: THII_0436. Alternatively: beta-D-Glucose 6-phosphate + NAD+ <=> D-Glucono-1,5-lactone 6-phosphate + NADH + H+ (R10907, EC 1.1.1.363). Catalysed by glucose-6-phosphate 1-dehydrogenase: THII_0436.
(2) D-Glucono-1,5-lactone 6-phosphate <=> 6-Phospho-D-gluconate. D-Glucono-1,5-lactone 6-phosphate + H2O <=> 6-Phospho-D-gluconate (R02035, EC 3.1.1.31). Catalysed by 6-phosphogluconolactonase: THII_0434.
(3) 6-Phospho-D-gluconate <=> D-Ribulose 5-phosphate. 6-Phospho-D-gluconate + NADP+ <=> D-Ribulose 5-phosphate + CO2 + NADPH + H+ (R01528, EC 1.1.1.44). Catalysed by 6-phosphogluconate dehydrogenase: THII_2722. Alternatively: 6-Phospho-D-gluconate + NAD+ <=> D-Ribulose 5-phosphate + CO2 + NADH + H+ (R10221, EC 1.1.1.343). Catalysed by 6-phosphogluconate dehydrogenase: THII_2722.

## NAD biosynthesis, aspartate => quinolinate => NAD (module M00115, complete in this genome)
(1) L-Aspartate <=> Iminoaspartate. L-Aspartate + Oxygen <=> Iminoaspartate + Hydrogen peroxide (R00481, EC 1.4.3.16). Catalysed by L-aspartate oxidase: THII_2489.
(2) Iminoaspartate <=> Quinolinate. Quinolinate + 2 H2O + Orthophosphate <=> Iminoaspartate + Glycerone phosphate (R04292, EC 2.5.1.72). Catalysed by quinolinate synthase: THII_0961.
(3) Quinolinate <=> Nicotinate D-ribonucleotide. Nicotinate D-ribonucleotide + Diphosphate + CO2 <=> Quinolinate + 5-Phospho-alpha-D-ribose 1-diphosphate (R03348, EC 2.4.2.19). Catalysed by nicotinate-nucleotide pyrophosphorylase (carboxylating): THII_2352.
(4) Nicotinate D-ribonucleotide <=> Deamino-NAD+. ATP + Nicotinate D-ribonucleotide <=> Diphosphate + Deamino-NAD+ (R03005, EC 2.7.7.18). Catalysed by nicotinate-nucleotide adenylyltransferase: THII_3906.
(5) Deamino-NAD+ <=> NAD+. ATP + Deamino-NAD+ + L-Glutamine + H2O <=> AMP + Diphosphate + NAD+ + L-Glutamate (R00257, EC 6.3.5.1). Catalysed by NAD+ synthase (glutamine-hydrolysing): THII_3080.

## Pantothenate biosynthesis, valine/L-aspartate => pantothenate (module M00119, complete in this genome)
(1) L-Valine <=> 3-Methyl-2-oxobutanoic acid. Reaction R01214 (THII_0104), as in step 5 of module M00019.
(2) 3-Methyl-2-oxobutanoic acid <=> 2-Dehydropantoate. 5,10-Methylenetetrahydrofolate + 3-Methyl-2-oxobutanoic acid + H2O <=> Tetrahydrofolate + 2-Dehydropantoate (R01226, EC 2.1.2.11). Catalysed by 3-methyl-2-oxobutanoate hydroxymethyltransferase: THII_1562.
(3) 2-Dehydropantoate <=> (R)-Pantoate. (R)-Pantoate + NADP+ <=> 2-Dehydropantoate + NADPH + H+ (R02472, EC 1.1.1.169). Catalysed by 2-dehydropantoate 2-reductase: THII_1880.
(4) New starting compound: L-Aspartate <=> beta-Alanine. L-Aspartate <=> beta-Alanine + CO2 (R00489, EC 4.1.1.11). Catalysed by aspartate 1-decarboxylase: THII_3869.
(5) (R)-Pantoate + beta-Alanine <=> Pantothenate. ATP + (R)-Pantoate + beta-Alanine <=> AMP + Diphosphate + Pantothenate (R02473, EC 6.3.2.1). Catalysed by pantoate--beta-alanine ligase: THII_0663.

## Coenzyme A biosynthesis, pantothenate => CoA (module M00120, complete in this genome)
(1) Pantothenate <=> D-4'-Phosphopantothenate. ATP + Pantothenate <=> ADP + D-4'-Phosphopantothenate (R03018, EC 2.7.1.33). Catalysed by type III pantothenate kinase: THII_3904.
(2) D-4'-Phosphopantothenate <=> (R)-4'-Phosphopantothenoyl-L-cysteine. CTP + D-4'-Phosphopantothenate + L-Cysteine <=> CMP + Diphosphate + (R)-4'-Phosphopantothenoyl-L-cysteine (R04231, EC 6.3.2.5). Catalysed by phosphopantothenoylcysteine decarboxylase / phosphopantothenate---cysteine ligase: THII_0929.
(3) (R)-4'-Phosphopantothenoyl-L-cysteine <=> Pantetheine 4'-phosphate. (R)-4'-Phosphopantothenoyl-L-cysteine <=> Pantetheine 4'-phosphate + CO2 (R03269, EC 4.1.1.36). Catalysed by phosphopantothenoylcysteine decarboxylase / phosphopantothenate---cysteine ligase: THII_0929.
(4) Pantetheine 4'-phosphate <=> Dephospho-CoA. ATP + Pantetheine 4'-phosphate <=> Diphosphate + Dephospho-CoA (R03035, EC 2.7.7.3). Catalysed by pantetheine-phosphate adenylyltransferase: THII_0151.
(5) Dephospho-CoA <=> CoA. ATP + Dephospho-CoA <=> ADP + CoA (R00130, EC 2.7.1.24). Catalysed by dephospho-CoA kinase: THII_1981.

## Biotin biosynthesis, pimeloyl-ACP/CoA => biotin (module M00123, complete in this genome)
(1) Pimeloyl-[acyl-carrier protein] <=> 8-Amino-7-oxononanoate. Pimeloyl-[acyl-carrier protein] + L-Alanine <=> 8-Amino-7-oxononanoate + Acyl-carrier protein + CO2 (R10124, EC 2.3.1.47). Catalysed by 8-amino-7-oxononanoate synthase: THII_3480.
(2) New starting compound: Pimeloyl-CoA <=> 8-Amino-7-oxononanoate. Pimeloyl-CoA + L-Alanine <=> 8-Amino-7-oxononanoate + CoA + CO2 (R03210, EC 2.3.1.47). Catalysed by 8-amino-7-oxononanoate synthase: THII_3480.
(3) 8-Amino-7-oxononanoate <=> 7,8-Diaminononanoate. S-Adenosyl-L-methionine + 8-Amino-7-oxononanoate <=> S-Adenosyl-4-methylthio-2-oxobutanoate + 7,8-Diaminononanoate (R03231, EC 2.6.1.62). Catalysed by adenosylmethionine---8-amino-7-oxononanoate aminotransferase: THII_1106.
(4) 7,8-Diaminononanoate <=> Dethiobiotin. ATP + 7,8-Diaminononanoate + CO2 <=> ADP + Orthophosphate + Dethiobiotin (R03182, EC 6.3.3.3). Catalysed by dethiobiotin synthetase: THII_3481.
(5) Dethiobiotin <=> Biotin. Dethiobiotin + Sulfur donor + 2 S-Adenosyl-L-methionine + 2 e- + 2 H+ <=> Biotin + 2 L-Methionine + 2 5'-Deoxyadenosine (R01078, EC 2.8.1.6). Catalysed by biotin synthase: THII_0920.

## Molybdenum cofactor biosynthesis, GTP => molybdenum cofactor (module M00880, complete in this genome)
(1) GTP <=> (8S)-3',8-Cyclo-7,8-dihydroguanosine 5'-triphosphate. GTP + S-Adenosyl-L-methionine + Reduced acceptor <=> (8S)-3',8-Cyclo-7,8-dihydroguanosine 5'-triphosphate + 5'-Deoxyadenosine + L-Methionine + Acceptor (R09394, EC 4.1.99.22). Catalysed by GTP 3',8-cyclase: THII_1568.
(2) (8S)-3',8-Cyclo-7,8-dihydroguanosine 5'-triphosphate <=> Precursor Z. (8S)-3',8-Cyclo-7,8-dihydroguanosine 5'-triphosphate + H2O <=> Precursor Z + Diphosphate (R11372, EC 4.6.1.17). Catalysed by cyclic pyranopterin monophosphate synthase: THII_1404.
(3) Precursor Z <=> Molybdopterin. Precursor Z + 2 Thiocarboxy-[sulfur-carrier protein] <=> Molybdopterin + 2 Sulfur-carrier protein (R09395, EC 2.8.1.12). Catalysed by molybdopterin synthase catalytic subunit: THII_1751.
(4) Molybdopterin <=> Adenylated molybdopterin. ATP + Molybdopterin <=> Diphosphate + Adenylated molybdopterin (R09726, EC 2.7.7.75). Catalysed by molybdopterin adenylyltransferase: THII_1302.
(5) Adenylated molybdopterin <=> Molybdoenzyme molybdenum cofactor. Adenylated molybdopterin + Molybdate <=> Molybdoenzyme molybdenum cofactor + AMP + H2O (R09735, EC 2.10.1.1). Catalysed by molybdopterin molybdotransferase: THII_2721.

## Adenine ribonucleotide biosynthesis, IMP => ADP,ATP (module M00049, complete in this genome)
(1) IMP <=> N6-(1,2-Dicarboxyethyl)-AMP. GTP + IMP + L-Aspartate <=> GDP + Orthophosphate + N6-(1,2-Dicarboxyethyl)-AMP (R01135, EC 6.3.4.4). Catalysed by adenylosuccinate synthase: THII_2396.
(2) N6-(1,2-Dicarboxyethyl)-AMP <=> AMP. N6-(1,2-Dicarboxyethyl)-AMP <=> Fumarate + AMP (R01083, EC 4.3.2.2). Catalysed by adenylosuccinate lyase: THII_3541.
(3) AMP <=> ADP. ATP + AMP <=> 2 ADP (R00127, EC 2.7.4.3). Catalysed by adenylate kinase: THII_2611.
(4) ADP <=> ATP. ATP + NDP <=> ADP + Nucleoside triphosphate (R00331, EC 2.7.4.6). Catalysed by nucleoside-diphosphate kinase: THII_1397.

## CMP-KDO biosynthesis, ribulose-5P => CMP-KDO (module M00063, complete in this genome)
(1) D-Ribulose 5-phosphate <=> D-Arabinose 5-phosphate. D-Arabinose 5-phosphate <=> D-Ribulose 5-phosphate (R01530, EC 5.3.1.13). Catalysed by arabinose-5-phosphate isomerase: THII_1259.
(2) D-Arabinose 5-phosphate <=> 3-Deoxy-D-manno-octulosonate 8-phosphate. 3-Deoxy-D-manno-octulosonate 8-phosphate + Orthophosphate <=> Phosphoenolpyruvate + D-Arabinose 5-phosphate + H2O (R03254, EC 2.5.1.55). Catalysed by 2-dehydro-3-deoxyphosphooctonate aldolase (KDO 8-P synthase): THII_3631.
(3) 3-Deoxy-D-manno-octulosonate 8-phosphate <=> 3-Deoxy-D-manno-octulosonate. 3-Deoxy-D-manno-octulosonate 8-phosphate + H2O <=> 3-Deoxy-D-manno-octulosonate + Orthophosphate (R03350, EC 3.1.3.45). Catalysed by 3-deoxy-D-manno-octulosonate 8-phosphate phosphatase (KDO 8-P phosphatase): THII_1258.
(4) 3-Deoxy-D-manno-octulosonate <=> CMP-3-deoxy-D-manno-octulosonate. CTP + 3-Deoxy-D-manno-octulosonate <=> Diphosphate + CMP-3-deoxy-D-manno-octulosonate (R03351, EC 2.7.7.38). Catalysed by 3-deoxy-manno-octulosonate cytidylyltransferase (CMP-KDO synthetase): THII_0605.

## Isoleucine biosynthesis, pyruvate => 2-oxobutanoate (module M00535, complete in this genome)
(1) Pyruvate <=> (R)-2-Methylmalate. Acetyl-CoA + Pyruvate + H2O <=> (R)-2-Methylmalate + CoA (R07399, EC 2.3.3.21). Catalysed by (R)-citramalate synthase: THII_3562.
(2) (R)-2-Methylmalate <=> 2-Methylmaleate. (R)-2-Methylmalate <=> 2-Methylmaleate + H2O (R03896, EC 4.2.1.35). Catalysed by 3-isopropylmalate/(R)-2-methylmalate dehydratase large subunit: THII_1823; 3-isopropylmalate/(R)-2-methylmalate dehydratase small subunit: THII_1030.
